Metabolic pathways - Salmonella enterica subsp. enterica serovar Typhimurium 138736 (part 1 of 10)
KEGG pathway seni01100
Organism: Salmonella enterica subsp. enterica serovar Typhimurium 138736 (Prokaryotes > Bacteria > Enterobacteria > Salmonella)
The steps and any description are KEGG's general ones. This genome's genes are matched to them by orthology.
Class: Pathway map

## Fatty acid biosynthesis, elongation (module M00083, complete in this genome)
Step 1: Acetyl-[acyl-carrier protein] + Malonyl-[acyl-carrier protein] <=> Acetoacetyl-[acp]. Acetyl-[acyl-carrier protein] + Malonyl-[acyl-carrier protein] <=> Acetoacetyl-[acp] + CO2 + Acyl-carrier protein (R04355, EC 2.3.1.179, 2.3.1.41). Catalysed by 3-oxoacyl-[acyl-carrier-protein] synthase I: CY43_12725; 3-oxoacyl-[acyl-carrier-protein] synthase II: CY43_06100.
Step 2: Acetoacetyl-[acp] <=> (3R)-3-Hydroxybutanoyl-[acyl-carrier protein]. (3R)-3-Hydroxybutanoyl-[acyl-carrier protein] + NADP+ <=> Acetoacetyl-[acp] + NADPH + H+ (R04533, EC 1.1.1.100). Catalysed by 3-oxoacyl-[acyl-carrier protein] reductase: fabG (CY43_06090).
Step 3: (3R)-3-Hydroxybutanoyl-[acyl-carrier protein] <=> But-2-enoyl-[acyl-carrier protein]. (3R)-3-Hydroxybutanoyl-[acyl-carrier protein] <=> But-2-enoyl-[acyl-carrier protein] + H2O (R04428, EC 4.2.1.59). Catalysed by 3-hydroxyacyl-[acyl-carrier protein] dehydratase / trans-2-decenoyl-[acyl-carrier protein] isomerase: CY43_05460; 3-hydroxyacyl-[acyl-carrier-protein] dehydratase: CY43_01140.
Step 4: But-2-enoyl-[acyl-carrier protein] <=> Butyryl-[acp]. Butyryl-[acp] + NAD+ <=> But-2-enoyl-[acyl-carrier protein] + NADH + H+ (R04429, EC 1.3.1.9). Catalysed by enoyl-[acyl-carrier protein] reductase I: CY43_08680. Alternatively: Butyryl-[acp] + NADP+ <=> But-2-enoyl-[acyl-carrier protein] + NADPH + H+ (R04430, EC 1.3.1.10). Catalysed by enoyl-[acyl-carrier protein] reductase I: CY43_08680.
Step 5: Butyryl-[acp] + Malonyl-[acyl-carrier protein] <=> 3-Oxohexanoyl-[acp]. Butyryl-[acp] + Malonyl-[acyl-carrier protein] <=> 3-Oxohexanoyl-[acp] + CO2 + Acyl-carrier protein (R04952, EC 2.3.1.179, 2.3.1.41). Catalysed by 3-oxoacyl-[acyl-carrier-protein] synthase I: CY43_12725; 3-oxoacyl-[acyl-carrier-protein] synthase II: CY43_06100.
Step 6: 3-Oxohexanoyl-[acp] <=> (3R)-3-Hydroxyhexanoyl-[acyl-carrier protein]. (3R)-3-Hydroxyhexanoyl-[acyl-carrier protein] + NADP+ <=> 3-Oxohexanoyl-[acp] + NADPH + H+ (R04953, EC 1.1.1.100). Catalysed by 3-oxoacyl-[acyl-carrier protein] reductase: fabG.
Step 7: (3R)-3-Hydroxyhexanoyl-[acyl-carrier protein] <=> trans-Hex-2-enoyl-[acp]. (3R)-3-Hydroxyhexanoyl-[acyl-carrier protein] <=> trans-Hex-2-enoyl-[acp] + H2O (R04954, EC 4.2.1.59). Catalysed by 3-hydroxyacyl-[acyl-carrier protein] dehydratase / trans-2-decenoyl-[acyl-carrier protein] isomerase: CY43_05460; 3-hydroxyacyl-[acyl-carrier-protein] dehydratase: CY43_01140.
Step 8: trans-Hex-2-enoyl-[acp] <=> Hexanoyl-[acp]. Hexanoyl-[acp] + NAD+ <=> trans-Hex-2-enoyl-[acp] + NADH + H+ (R04955, EC 1.3.1.9). Catalysed by enoyl-[acyl-carrier protein] reductase I: CY43_08680. Alternatively: Hexanoyl-[acp] + NADP+ <=> trans-Hex-2-enoyl-[acp] + NADPH + H+ (R04956, EC 1.3.1.10). Catalysed by enoyl-[acyl-carrier protein] reductase I: CY43_08680.
Step 9: Hexanoyl-[acp] + Malonyl-[acyl-carrier protein] <=> 3-Oxooctanoyl-[acp]. Hexanoyl-[acp] + Malonyl-[acyl-carrier protein] <=> 3-Oxooctanoyl-[acp] + CO2 + Acyl-carrier protein (R04957, EC 2.3.1.179, 2.3.1.41). Catalysed by 3-oxoacyl-[acyl-carrier-protein] synthase I: CY43_12725; 3-oxoacyl-[acyl-carrier-protein] synthase II: CY43_06100.
Step 10: 3-Oxooctanoyl-[acp] <=> (3R)-3-Hydroxyoctanoyl-[acyl-carrier protein]. (3R)-3-Hydroxyoctanoyl-[acyl-carrier protein] + NADP+ <=> 3-Oxooctanoyl-[acp] + NADPH + H+ (R04536, EC 1.1.1.100). Catalysed by 3-oxoacyl-[acyl-carrier protein] reductase: fabG.
Step 11: (3R)-3-Hydroxyoctanoyl-[acyl-carrier protein] <=> trans-Oct-2-enoyl-[acp]. (3R)-3-Hydroxyoctanoyl-[acyl-carrier protein] <=> trans-Oct-2-enoyl-[acp] + H2O (R04537, EC 4.2.1.59). Catalysed by 3-hydroxyacyl-[acyl-carrier protein] dehydratase / trans-2-decenoyl-[acyl-carrier protein] isomerase: CY43_05460; 3-hydroxyacyl-[acyl-carrier-protein] dehydratase: CY43_01140.
Step 12: trans-Oct-2-enoyl-[acp] <=> Octanoyl-[acp]. Octanoyl-[acp] + NAD+ <=> trans-Oct-2-enoyl-[acp] + NADH + H+ (R04958, EC 1.3.1.9). Catalysed by enoyl-[acyl-carrier protein] reductase I: CY43_08680. Alternatively: Octanoyl-[acp] + NADP+ <=> trans-Oct-2-enoyl-[acp] + NADPH + H+ (R04959, EC 1.3.1.10). Catalysed by enoyl-[acyl-carrier protein] reductase I: CY43_08680.
Step 13: Octanoyl-[acp] + Malonyl-[acyl-carrier protein] <=> 3-Oxodecanoyl-[acp]. Octanoyl-[acp] + Malonyl-[acyl-carrier protein] <=> 3-Oxodecanoyl-[acp] + CO2 + Acyl-carrier protein (R04960, EC 2.3.1.179, 2.3.1.41). Catalysed by 3-oxoacyl-[acyl-carrier-protein] synthase I: CY43_12725; 3-oxoacyl-[acyl-carrier-protein] synthase II: CY43_06100.
Step 14: 3-Oxodecanoyl-[acp] <=> (3R)-3-Hydroxydecanoyl-[acyl-carrier protein]. (3R)-3-Hydroxydecanoyl-[acyl-carrier protein] + NADP+ <=> 3-Oxodecanoyl-[acp] + NADPH (R04534, EC 1.1.1.100). Catalysed by 3-oxoacyl-[acyl-carrier protein] reductase: fabG.
Step 15: (3R)-3-Hydroxydecanoyl-[acyl-carrier protein] <=> trans-Dec-2-enoyl-[acp]. (3R)-3-Hydroxydecanoyl-[acyl-carrier protein] <=> trans-Dec-2-enoyl-[acp] + H2O (R04535, EC 4.2.1.59). Catalysed by 3-hydroxyacyl-[acyl-carrier protein] dehydratase / trans-2-decenoyl-[acyl-carrier protein] isomerase: CY43_05460; 3-hydroxyacyl-[acyl-carrier-protein] dehydratase: CY43_01140.
Step 16: trans-Dec-2-enoyl-[acp] <=> Decanoyl-[acp]. Decanoyl-[acp] + NAD+ <=> trans-Dec-2-enoyl-[acp] + NADH + H+ (R04961, EC 1.3.1.9). Catalysed by enoyl-[acyl-carrier protein] reductase I: CY43_08680. Alternatively: Decanoyl-[acp] + NADP+ <=> trans-Dec-2-enoyl-[acp] + NADPH + H+ (R04962, EC 1.3.1.10). Catalysed by enoyl-[acyl-carrier protein] reductase I: CY43_08680.
Step 17: Decanoyl-[acp] + Malonyl-[acyl-carrier protein] <=> 3-Oxododecanoyl-[acp]. Decanoyl-[acp] + Malonyl-[acyl-carrier protein] <=> 3-Oxododecanoyl-[acp] + CO2 + Acyl-carrier protein (R04963, EC 2.3.1.179, 2.3.1.41). Catalysed by 3-oxoacyl-[acyl-carrier-protein] synthase I: CY43_12725; 3-oxoacyl-[acyl-carrier-protein] synthase II: CY43_06100.
Step 18: 3-Oxododecanoyl-[acp] <=> (3R)-3-Hydroxydodecanoyl-[acyl-carrier protein]. (3R)-3-Hydroxydodecanoyl-[acyl-carrier protein] + NADP+ <=> 3-Oxododecanoyl-[acp] + NADPH + H+ (R04964, EC 1.1.1.100). Catalysed by 3-oxoacyl-[acyl-carrier protein] reductase: fabG.
Step 19: (3R)-3-Hydroxydodecanoyl-[acyl-carrier protein] <=> trans-Dodec-2-enoyl-[acp]. (3R)-3-Hydroxydodecanoyl-[acyl-carrier protein] <=> trans-Dodec-2-enoyl-[acp] + H2O (R04965, EC 4.2.1.59). Catalysed by 3-hydroxyacyl-[acyl-carrier protein] dehydratase / trans-2-decenoyl-[acyl-carrier protein] isomerase: CY43_05460; 3-hydroxyacyl-[acyl-carrier-protein] dehydratase: CY43_01140.
Step 20: trans-Dodec-2-enoyl-[acp] <=> Dodecanoyl-[acyl-carrier protein]. Dodecanoyl-[acyl-carrier protein] + NAD+ <=> trans-Dodec-2-enoyl-[acp] + NADH + H+ (R04724, EC 1.3.1.9). Catalysed by enoyl-[acyl-carrier protein] reductase I: CY43_08680. Alternatively: Dodecanoyl-[acyl-carrier protein] + NADP+ <=> trans-Dodec-2-enoyl-[acp] + NADPH + H+ (R04725, EC 1.3.1.10). Catalysed by enoyl-[acyl-carrier protein] reductase I: CY43_08680.
Step 21: Dodecanoyl-[acyl-carrier protein] + Malonyl-[acyl-carrier protein] <=> 3-Oxotetradecanoyl-[acp]. Dodecanoyl-[acyl-carrier protein] + Malonyl-[acyl-carrier protein] <=> 3-Oxotetradecanoyl-[acp] + CO2 + Acyl-carrier protein (R04726, EC 2.3.1.179, 2.3.1.41). Catalysed by 3-oxoacyl-[acyl-carrier-protein] synthase I: CY43_12725; 3-oxoacyl-[acyl-carrier-protein] synthase II: CY43_06100.
Step 22: 3-Oxotetradecanoyl-[acp] <=> (3R)-3-Hydroxytetradecanoyl-[acyl-carrier protein]. (3R)-3-Hydroxytetradecanoyl-[acyl-carrier protein] + NADP+ <=> 3-Oxotetradecanoyl-[acp] + NADPH + H+ (R04566, EC 1.1.1.100). Catalysed by 3-oxoacyl-[acyl-carrier protein] reductase: fabG.
Step 23: (3R)-3-Hydroxytetradecanoyl-[acyl-carrier protein] <=> trans-Tetradec-2-enoyl-[acp]. (3R)-3-Hydroxytetradecanoyl-[acyl-carrier protein] <=> trans-Tetradec-2-enoyl-[acp] + H2O (R04568, EC 4.2.1.59). Catalysed by 3-hydroxyacyl-[acyl-carrier protein] dehydratase / trans-2-decenoyl-[acyl-carrier protein] isomerase: CY43_05460; 3-hydroxyacyl-[acyl-carrier-protein] dehydratase: CY43_01140.
Step 24: trans-Tetradec-2-enoyl-[acp] <=> Tetradecanoyl-[acp]. Tetradecanoyl-[acp] + NAD+ <=> trans-Tetradec-2-enoyl-[acp] + NADH + H+ (R04966, EC 1.3.1.9). Catalysed by enoyl-[acyl-carrier protein] reductase I: CY43_08680. Alternatively: Tetradecanoyl-[acp] + NADP+ <=> trans-Tetradec-2-enoyl-[acp] + NADPH + H+ (R04967, EC 1.3.1.10). Catalysed by enoyl-[acyl-carrier protein] reductase I: CY43_08680.
Step 25: Tetradecanoyl-[acp] + Malonyl-[acyl-carrier protein] <=> 3-Oxohexadecanoyl-[acp]. Tetradecanoyl-[acp] + Malonyl-[acyl-carrier protein] <=> 3-Oxohexadecanoyl-[acp] + CO2 + Acyl-carrier protein (R04968, EC 2.3.1.179, 2.3.1.41). Catalysed by 3-oxoacyl-[acyl-carrier-protein] synthase I: CY43_12725; 3-oxoacyl-[acyl-carrier-protein] synthase II: CY43_06100.
Step 26: 3-Oxohexadecanoyl-[acp] <=> (3R)-3-Hydroxypalmitoyl-[acyl-carrier protein]. (3R)-3-Hydroxypalmitoyl-[acyl-carrier protein] + NADP+ <=> 3-Oxohexadecanoyl-[acp] + NADPH + H+ (R04543, EC 1.1.1.100). Catalysed by 3-oxoacyl-[acyl-carrier protein] reductase: fabG.
Step 27: (3R)-3-Hydroxypalmitoyl-[acyl-carrier protein] <=> trans-Hexadec-2-enoyl-[acp]. (3R)-3-Hydroxypalmitoyl-[acyl-carrier protein] <=> trans-Hexadec-2-enoyl-[acp] + H2O (R04544, EC 4.2.1.59). Catalysed by 3-hydroxyacyl-[acyl-carrier protein] dehydratase / trans-2-decenoyl-[acyl-carrier protein] isomerase: CY43_05460; 3-hydroxyacyl-[acyl-carrier-protein] dehydratase: CY43_01140.
Step 28: trans-Hexadec-2-enoyl-[acp] <=> Hexadecanoyl-[acp]. Hexadecanoyl-[acp] + NAD+ <=> trans-Hexadec-2-enoyl-[acp] + NADH + H+ (R04969, EC 1.3.1.9). Catalysed by enoyl-[acyl-carrier protein] reductase I: CY43_08680. Alternatively: Hexadecanoyl-[acp] + NADP+ <=> trans-Hexadec-2-enoyl-[acp] + NADPH + H+ (R04970, EC 1.3.1.10). Catalysed by enoyl-[acyl-carrier protein] reductase I: CY43_08680.

## beta-Oxidation (module M00087, complete in this genome)
Step 1: Palmitoyl-CoA <=> trans-Hexadec-2-enoyl-CoA. Palmitoyl-CoA + FAD <=> trans-Hexadec-2-enoyl-CoA + FADH2 (R01279, EC 1.3.8.7, 1.3.99.-). Catalysed by acyl-CoA dehydrogenase: CY43_04595; acyl-CoA dehydrogenase: fadE (CY43_01560).
Step 2: trans-Hexadec-2-enoyl-CoA <=> (S)-3-Hydroxyhexadecanoyl-CoA. (S)-3-Hydroxyhexadecanoyl-CoA <=> trans-Hexadec-2-enoyl-CoA + H2O (R04738, EC 4.2.1.17). Catalysed by 3-hydroxyacyl-CoA dehydrogenase / enoyl-CoA hydratase / 3-hydroxybutyryl-CoA epimerase: fadJ (CY43_12775); 3-hydroxyacyl-CoA dehydrogenase / enoyl-CoA hydratase / 3-hydroxybutyryl-CoA epimerase / enoyl-CoA isomerase: fadB (CY43_20835).
Step 3: (S)-3-Hydroxyhexadecanoyl-CoA <=> 3-Oxopalmitoyl-CoA. (S)-3-Hydroxyhexadecanoyl-CoA + NAD+ <=> 3-Oxopalmitoyl-CoA + NADH + H+ (R04737, EC 1.1.1.35). Catalysed by 3-hydroxyacyl-CoA dehydrogenase / enoyl-CoA hydratase / 3-hydroxybutyryl-CoA epimerase: fadJ; 3-hydroxyacyl-CoA dehydrogenase / enoyl-CoA hydratase / 3-hydroxybutyryl-CoA epimerase / enoyl-CoA isomerase: fadB.
Step 4: 3-Oxopalmitoyl-CoA <=> Tetradecanoyl-CoA + Acetyl-CoA. Tetradecanoyl-CoA + Acetyl-CoA <=> CoA + 3-Oxopalmitoyl-CoA (R03991, EC 2.3.1.16). Catalysed by acetyl-CoA acyltransferase: fadI (CY43_12780), fadA (CY43_20830).
Step 5: Tetradecanoyl-CoA <=> trans-Tetradec-2-enoyl-CoA. Tetradecanoyl-CoA + FAD <=> trans-Tetradec-2-enoyl-CoA + FADH2 (R03990, EC 1.3.8.7, 1.3.99.-). Catalysed by acyl-CoA dehydrogenase: CY43_04595; acyl-CoA dehydrogenase: fadE.
Step 6: trans-Tetradec-2-enoyl-CoA <=> (S)-3-Hydroxytetradecanoyl-CoA. (S)-3-Hydroxytetradecanoyl-CoA <=> trans-Tetradec-2-enoyl-CoA + H2O (R04740, EC 4.2.1.17). Catalysed by 3-hydroxyacyl-CoA dehydrogenase / enoyl-CoA hydratase / 3-hydroxybutyryl-CoA epimerase: fadJ; 3-hydroxyacyl-CoA dehydrogenase / enoyl-CoA hydratase / 3-hydroxybutyryl-CoA epimerase / enoyl-CoA isomerase: fadB.
Step 7: (S)-3-Hydroxytetradecanoyl-CoA <=> 3-Oxotetradecanoyl-CoA. (S)-3-Hydroxytetradecanoyl-CoA + NAD+ <=> 3-Oxotetradecanoyl-CoA + NADH (R04739, EC 1.1.1.35). Catalysed by 3-hydroxyacyl-CoA dehydrogenase / enoyl-CoA hydratase / 3-hydroxybutyryl-CoA epimerase: fadJ; 3-hydroxyacyl-CoA dehydrogenase / enoyl-CoA hydratase / 3-hydroxybutyryl-CoA epimerase / enoyl-CoA isomerase: fadB.
Step 8: 3-Oxotetradecanoyl-CoA <=> Lauroyl-CoA + Acetyl-CoA. Lauroyl-CoA + Acetyl-CoA <=> CoA + 3-Oxotetradecanoyl-CoA (R03858, EC 2.3.1.16). Catalysed by acetyl-CoA acyltransferase: fadI, fadA.
Step 9: Lauroyl-CoA <=> 2-trans-Dodecenoyl-CoA. Lauroyl-CoA + FAD <=> 2-trans-Dodecenoyl-CoA + FADH2 (R03857, EC 1.3.8.7, 1.3.99.-). Catalysed by acyl-CoA dehydrogenase: CY43_04595; acyl-CoA dehydrogenase: fadE.
Step 10: 2-trans-Dodecenoyl-CoA <=> (S)-3-Hydroxydodecanoyl-CoA. (S)-3-Hydroxydodecanoyl-CoA <=> 2-trans-Dodecenoyl-CoA + H2O (R04170, EC 4.2.1.17). Catalysed by 3-hydroxyacyl-CoA dehydrogenase / enoyl-CoA hydratase / 3-hydroxybutyryl-CoA epimerase: fadJ; 3-hydroxyacyl-CoA dehydrogenase / enoyl-CoA hydratase / 3-hydroxybutyryl-CoA epimerase / enoyl-CoA isomerase: fadB.
Step 11: (S)-3-Hydroxydodecanoyl-CoA <=> 3-Oxododecanoyl-CoA. (S)-3-Hydroxydodecanoyl-CoA + NAD+ <=> 3-Oxododecanoyl-CoA + NADH + H+ (R04741, EC 1.1.1.35). Catalysed by 3-hydroxyacyl-CoA dehydrogenase / enoyl-CoA hydratase / 3-hydroxybutyryl-CoA epimerase: fadJ; 3-hydroxyacyl-CoA dehydrogenase / enoyl-CoA hydratase / 3-hydroxybutyryl-CoA epimerase / enoyl-CoA isomerase: fadB.
Step 12: 3-Oxododecanoyl-CoA <=> Decanoyl-CoA + Acetyl-CoA. Decanoyl-CoA + Acetyl-CoA <=> CoA + 3-Oxododecanoyl-CoA (R04742, EC 2.3.1.16). Catalysed by acetyl-CoA acyltransferase: fadI, fadA.
Step 13: Decanoyl-CoA <=> trans-Dec-2-enoyl-CoA. Decanoyl-CoA + FAD <=> trans-Dec-2-enoyl-CoA + FADH2 (R04754, EC 1.3.8.7, 1.3.99.-). Catalysed by acyl-CoA dehydrogenase: CY43_04595; acyl-CoA dehydrogenase: fadE.
Step 14: trans-Dec-2-enoyl-CoA <=> (S)-Hydroxydecanoyl-CoA. (S)-Hydroxydecanoyl-CoA <=> trans-Dec-2-enoyl-CoA + H2O (R04744, EC 4.2.1.17). Catalysed by 3-hydroxyacyl-CoA dehydrogenase / enoyl-CoA hydratase / 3-hydroxybutyryl-CoA epimerase: fadJ; 3-hydroxyacyl-CoA dehydrogenase / enoyl-CoA hydratase / 3-hydroxybutyryl-CoA epimerase / enoyl-CoA isomerase: fadB.
Step 15: (S)-Hydroxydecanoyl-CoA <=> 3-Oxodecanoyl-CoA. Reaction R04743. No gene is listed for this step.
Step 16: 3-Oxodecanoyl-CoA <=> Octanoyl-CoA + Acetyl-CoA. Octanoyl-CoA + Acetyl-CoA <=> CoA + 3-Oxodecanoyl-CoA (R03778, EC 2.3.1.16). Catalysed by acetyl-CoA acyltransferase: fadI, fadA.
Step 17: Octanoyl-CoA <=> trans-Oct-2-enoyl-CoA. Octanoyl-CoA + FAD <=> trans-Oct-2-enoyl-CoA + FADH2 (R03777, EC 1.3.8.7, 1.3.99.-). Catalysed by acyl-CoA dehydrogenase: CY43_04595; acyl-CoA dehydrogenase: fadE.
Step 18: trans-Oct-2-enoyl-CoA <=> (S)-3-Hydroxyoctanoyl-CoA. (S)-3-Hydroxyoctanoyl-CoA <=> trans-Oct-2-enoyl-CoA + H2O (R04746, EC 4.2.1.17). Catalysed by 3-hydroxyacyl-CoA dehydrogenase / enoyl-CoA hydratase / 3-hydroxybutyryl-CoA epimerase: fadJ; 3-hydroxyacyl-CoA dehydrogenase / enoyl-CoA hydratase / 3-hydroxybutyryl-CoA epimerase / enoyl-CoA isomerase: fadB.
Step 19: (S)-3-Hydroxyoctanoyl-CoA <=> 3-Oxooctanoyl-CoA. (S)-3-Hydroxyoctanoyl-CoA + NAD+ <=> 3-Oxooctanoyl-CoA + NADH + H+ (R04745, EC 1.1.1.35). Catalysed by 3-hydroxyacyl-CoA dehydrogenase / enoyl-CoA hydratase / 3-hydroxybutyryl-CoA epimerase: fadJ; 3-hydroxyacyl-CoA dehydrogenase / enoyl-CoA hydratase / 3-hydroxybutyryl-CoA epimerase / enoyl-CoA isomerase: fadB.
Step 20: 3-Oxooctanoyl-CoA <=> Hexanoyl-CoA + Acetyl-CoA. Hexanoyl-CoA + Acetyl-CoA <=> CoA + 3-Oxooctanoyl-CoA (R04747, EC 2.3.1.16). Catalysed by acetyl-CoA acyltransferase: fadI, fadA.
Step 21: Hexanoyl-CoA <=> trans-Hex-2-enoyl-CoA. Hexanoyl-CoA + FAD <=> trans-Hex-2-enoyl-CoA + FADH2 (R04751, EC 1.3.8.7, 1.3.99.-). Catalysed by acyl-CoA dehydrogenase: CY43_04595; acyl-CoA dehydrogenase: fadE.
Step 22: trans-Hex-2-enoyl-CoA <=> (S)-Hydroxyhexanoyl-CoA. (S)-Hydroxyhexanoyl-CoA <=> trans-Hex-2-enoyl-CoA + H2O (R04749, EC 4.2.1.17). Catalysed by 3-hydroxyacyl-CoA dehydrogenase / enoyl-CoA hydratase / 3-hydroxybutyryl-CoA epimerase: fadJ; 3-hydroxyacyl-CoA dehydrogenase / enoyl-CoA hydratase / 3-hydroxybutyryl-CoA epimerase / enoyl-CoA isomerase: fadB.
Step 23: (S)-Hydroxyhexanoyl-CoA <=> 3-Oxohexanoyl-CoA. (S)-Hydroxyhexanoyl-CoA + NAD+ <=> 3-Oxohexanoyl-CoA + NADH + H+ (R04748, EC 1.1.1.35). Catalysed by 3-hydroxyacyl-CoA dehydrogenase / enoyl-CoA hydratase / 3-hydroxybutyryl-CoA epimerase: fadJ; 3-hydroxyacyl-CoA dehydrogenase / enoyl-CoA hydratase / 3-hydroxybutyryl-CoA epimerase / enoyl-CoA isomerase: fadB.
Step 24: 3-Oxohexanoyl-CoA <=> Butanoyl-CoA + Acetyl-CoA. Acetyl-CoA + Butanoyl-CoA <=> CoA + 3-Oxohexanoyl-CoA (R01177, EC 2.3.1.16, 2.3.1.9). Catalysed by acetyl-CoA C-acetyltransferase: CY43_15740; acetyl-CoA acyltransferase: fadI, fadA.
Step 25: Butanoyl-CoA <=> Crotonoyl-CoA. Butanoyl-CoA + FAD <=> FADH2 + Crotonoyl-CoA (R01175, EC 1.3.8.7, 1.3.99.-). Catalysed by acyl-CoA dehydrogenase: CY43_04595; acyl-CoA dehydrogenase: fadE.
Step 26: Crotonoyl-CoA <=> (S)-3-Hydroxybutanoyl-CoA. (S)-3-Hydroxybutanoyl-CoA <=> Crotonoyl-CoA + H2O (R03026, EC 4.2.1.17). Catalysed by 3-hydroxyacyl-CoA dehydrogenase / enoyl-CoA hydratase / 3-hydroxybutyryl-CoA epimerase: fadJ; 3-hydroxyacyl-CoA dehydrogenase / enoyl-CoA hydratase / 3-hydroxybutyryl-CoA epimerase / enoyl-CoA isomerase: fadB.
Step 27: (S)-3-Hydroxybutanoyl-CoA <=> Acetoacetyl-CoA. (S)-3-Hydroxybutanoyl-CoA + NAD+ <=> Acetoacetyl-CoA + NADH + H+ (R01975, EC 1.1.1.35). Catalysed by 3-hydroxyacyl-CoA dehydrogenase / enoyl-CoA hydratase / 3-hydroxybutyryl-CoA epimerase: fadJ; 3-hydroxyacyl-CoA dehydrogenase / enoyl-CoA hydratase / 3-hydroxybutyryl-CoA epimerase / enoyl-CoA isomerase: fadB.
Step 28: Acetoacetyl-CoA <=> Acetyl-CoA. 2 Acetyl-CoA <=> CoA + Acetoacetyl-CoA (R00238, EC 2.3.1.16, 2.3.1.9). Catalysed by acetyl-CoA C-acetyltransferase: CY43_15740; acetyl-CoA acyltransferase: fadI, fadA.

## Tetrahydrofolate biosynthesis, GTP => THF (module M00126, complete in this genome)
Step 1: GTP <=> Formamidopyrimidine nucleoside triphosphate. GTP + H2O <=> Formamidopyrimidine nucleoside triphosphate (R00428, EC 3.5.4.16). Catalysed by GTP cyclohydrolase IA: folE (CY43_11790).
Step 2: Formamidopyrimidine nucleoside triphosphate <=> 2,5-Diaminopyrimidine nucleoside triphosphate. Formamidopyrimidine nucleoside triphosphate + H2O <=> 2,5-Diaminopyrimidine nucleoside triphosphate + Formate (R05046, EC 3.5.4.16). Catalysed by GTP cyclohydrolase IA: folE.
Step 3: 2,5-Diaminopyrimidine nucleoside triphosphate <=> 2,5-Diamino-6-(5'-triphosphoryl-3',4'-trihydroxy-2'-oxopentyl)-amino-4-oxopyrimidine (R05048, EC 3.5.4.16). Catalysed by GTP cyclohydrolase IA: folE.
Step 4: 2,5-Diamino-6-(5'-triphosphoryl-3',4'-trihydroxy-2'-oxopentyl)-amino-4-oxopyrimidine <=> 7,8-Dihydroneopterin 3'-triphosphate. 7,8-Dihydroneopterin 3'-triphosphate + H2O <=> 2,5-Diamino-6-(5'-triphosphoryl-3',4'-trihydroxy-2'-oxopentyl)-amino-4-oxopyrimidine (R04639, EC 3.5.4.16). Catalysed by GTP cyclohydrolase IA: folE.
Step 5: 7,8-Dihydroneopterin 3'-triphosphate <=> Dihydroneopterin phosphate. 7,8-Dihydroneopterin 3'-triphosphate + H2O <=> Dihydroneopterin phosphate + Diphosphate (R04638, EC 3.6.1.67). Catalysed by dihydroneopterin triphosphate diphosphatase: nudB (CY43_10025).
Step 6: Dihydroneopterin phosphate <=> 7,8-Dihydroneopterin. Reaction R04621. No gene is listed for this step.
Step 7: 7,8-Dihydroneopterin <=> 6-(Hydroxymethyl)-7,8-dihydropterin. 7,8-Dihydroneopterin <=> Glycolaldehyde + 6-(Hydroxymethyl)-7,8-dihydropterin (R03504, EC 4.1.2.25). Catalysed by 7,8-dihydroneopterin aldolase/epimerase/oxygenase: folB (CY43_16710).
Step 8: 6-(Hydroxymethyl)-7,8-dihydropterin <=> 6-Hydroxymethyl-7,8-dihydropterin diphosphate. ATP + 6-(Hydroxymethyl)-7,8-dihydropterin <=> AMP + 6-Hydroxymethyl-7,8-dihydropterin diphosphate (R03503, EC 2.7.6.3). Catalysed by 2-amino-4-hydroxy-6-hydroxymethyldihydropteridine diphosphokinase: CY43_00920.
Step 9: From the product of step 7: 6-(Hydroxymethyl)-7,8-dihydropterin <=> Dihydropteroate. 6-(Hydroxymethyl)-7,8-dihydropterin + 4-Aminobenzoate <=> Dihydropteroate + H2O (R03066, EC 2.5.1.15). Catalysed by dihydropteroate synthase: folP (CY43_17155); dihydropteroate synthase type 1: CY43_20070, CY43_20120.
Step 10: From the product of step 8: 6-Hydroxymethyl-7,8-dihydropterin diphosphate <=> Dihydropteroate. 6-Hydroxymethyl-7,8-dihydropterin diphosphate + 4-Aminobenzoate <=> Diphosphate + Dihydropteroate (R03067, EC 2.5.1.15). Catalysed by dihydropteroate synthase: folP; dihydropteroate synthase type 1: CY43_20070, CY43_20120.
Step 11: Dihydropteroate <=> Dihydrofolate. ATP + Dihydropteroate + L-Glutamate <=> ADP + Orthophosphate + Dihydrofolate (R02237, EC 6.3.2.12, 6.3.2.17). Catalysed by dihydrofolate synthase / folylpolyglutamate synthase: CY43_12660.
Step 12: Dihydrofolate <=> Tetrahydrofolate. Tetrahydrofolate + NAD+ <=> Dihydrofolate + NADH + H+ (R00936, EC 1.5.1.3). Catalysed by dihydrofolate reductase: folA (CY43_00430). Alternatively: Tetrahydrofolate + NADP+ <=> Dihydrofolate + NADPH + H+ (R00939, EC 1.5.1.3). Catalysed by dihydrofolate reductase: folA.

## De novo purine biosynthesis, PRPP + glutamine => IMP (module M00048, complete in this genome)
Step 1: 5-Phospho-alpha-D-ribose 1-diphosphate + L-Glutamine <=> 5-Phosphoribosylamine. 5-Phosphoribosylamine + Diphosphate + L-Glutamate <=> L-Glutamine + 5-Phospho-alpha-D-ribose 1-diphosphate + H2O (R01072, EC 2.4.2.14). Catalysed by amidophosphoribosyltransferase: CY43_12640.
Step 2: 5-Phosphoribosylamine <=> 5'-Phosphoribosylglycinamide. ATP + 5-Phosphoribosylamine + Glycine <=> ADP + Orthophosphate + 5'-Phosphoribosylglycinamide (R04144, EC 6.3.4.13). Catalysed by phosphoribosylamine---glycine ligase: CY43_21795.
Step 3: 5'-Phosphoribosylglycinamide <=> 5'-Phosphoribosyl-N-formylglycinamide. 10-Formyltetrahydrofolate + 5'-Phosphoribosylglycinamide <=> Tetrahydrofolate + 5'-Phosphoribosyl-N-formylglycinamide (R04325, EC 2.1.2.2). Catalysed by phosphoribosylglycinamide formyltransferase 1: purN (CY43_13360). Alternatively: Formate + ATP + 5'-Phosphoribosylglycinamide <=> ADP + Orthophosphate + 5'-Phosphoribosyl-N-formylglycinamide (R06974, EC 6.3.1.21). Catalysed by phosphoribosylglycinamide formyltransferase 2: CY43_09935.
Step 4: 5'-Phosphoribosyl-N-formylglycinamide <=> 2-(Formamido)-N1-(5'-phosphoribosyl)acetamidine. ATP + 5'-Phosphoribosyl-N-formylglycinamide + L-Glutamine + H2O <=> ADP + Orthophosphate + 2-(Formamido)-N1-(5'-phosphoribosyl)acetamidine + L-Glutamate (R04463, EC 6.3.5.3). Catalysed by phosphoribosylformylglycinamidine synthase: CY43_13685.
Step 5: 2-(Formamido)-N1-(5'-phosphoribosyl)acetamidine <=> Aminoimidazole ribotide. ATP + 2-(Formamido)-N1-(5'-phosphoribosyl)acetamidine <=> ADP + Orthophosphate + Aminoimidazole ribotide (R04208, EC 6.3.3.1). Catalysed by phosphoribosylformylglycinamidine cyclo-ligase: CY43_13355.
Step 6: Aminoimidazole ribotide <=> 5-Carboxyamino-1-(5-phospho-D-ribosyl)imidazole. ATP + Aminoimidazole ribotide + HCO3- <=> ADP + Orthophosphate + 5-Carboxyamino-1-(5-phospho-D-ribosyl)imidazole (R07404, EC 6.3.4.18). Catalysed by 5-(carboxyamino)imidazole ribonucleotide synthase: CY43_02950.
Step 7: 5-Carboxyamino-1-(5-phospho-D-ribosyl)imidazole <=> 1-(5-Phospho-D-ribosyl)-5-amino-4-imidazolecarboxylate (R07405, EC 5.4.99.18). Catalysed by 5-(carboxyamino)imidazole ribonucleotide mutase: purE (CY43_02955).
Step 8: 1-(5-Phospho-D-ribosyl)-5-amino-4-imidazolecarboxylate <=> 1-(5'-Phosphoribosyl)-5-amino-4-(N-succinocarboxamide)-imidazole. ATP + 1-(5-Phospho-D-ribosyl)-5-amino-4-imidazolecarboxylate + L-Aspartate <=> ADP + Orthophosphate + 1-(5'-Phosphoribosyl)-5-amino-4-(N-succinocarboxamide)-imidazole (R04591, EC 6.3.2.6). Catalysed by phosphoribosylaminoimidazole-succinocarboxamide synthase: CY43_13290.
Step 9: 1-(5'-Phosphoribosyl)-5-amino-4-(N-succinocarboxamide)-imidazole <=> 1-(5'-Phosphoribosyl)-5-amino-4-imidazolecarboxamide. 1-(5'-Phosphoribosyl)-5-amino-4-(N-succinocarboxamide)-imidazole <=> Fumarate + 1-(5'-Phosphoribosyl)-5-amino-4-imidazolecarboxamide (R04559, EC 4.3.2.2). Catalysed by adenylosuccinate lyase: CY43_06285.
Step 10: 1-(5'-Phosphoribosyl)-5-amino-4-imidazolecarboxamide <=> 1-(5'-Phosphoribosyl)-5-formamido-4-imidazolecarboxamide. 10-Formyltetrahydrofolate + 1-(5'-Phosphoribosyl)-5-amino-4-imidazolecarboxamide <=> Tetrahydrofolate + 1-(5'-Phosphoribosyl)-5-formamido-4-imidazolecarboxamide (R04560, EC 2.1.2.3). Catalysed by phosphoribosylaminoimidazolecarboxamide formyltransferase / IMP cyclohydrolase: purH (CY43_21800).
Step 11: 1-(5'-Phosphoribosyl)-5-formamido-4-imidazolecarboxamide <=> IMP. IMP + H2O <=> 1-(5'-Phosphoribosyl)-5-formamido-4-imidazolecarboxamide (R01127, EC 3.5.4.10). Catalysed by phosphoribosylaminoimidazolecarboxamide formyltransferase / IMP cyclohydrolase: purH.

## Pentose phosphate pathway (Pentose phosphate cycle) (module M00004, complete in this genome)
Step 1: beta-D-Glucose 6-phosphate <=> D-Glucono-1,5-lactone 6-phosphate. beta-D-Glucose 6-phosphate + NADP+ <=> D-Glucono-1,5-lactone 6-phosphate + NADPH + H+ (R02736, EC 1.1.1.363, 1.1.1.49). Catalysed by glucose-6-phosphate 1-dehydrogenase: CY43_09955. Alternatively: beta-D-Glucose 6-phosphate + NAD+ <=> D-Glucono-1,5-lactone 6-phosphate + NADH + H+ (R10907, EC 1.1.1.363). Catalysed by glucose-6-phosphate 1-dehydrogenase: CY43_09955.
Step 2: D-Glucono-1,5-lactone 6-phosphate <=> 6-Phospho-D-gluconate. D-Glucono-1,5-lactone 6-phosphate + H2O <=> 6-Phospho-D-gluconate (R02035, EC 3.1.1.31). Catalysed by 6-phosphogluconolactonase: CY43_04225.
Step 3: 6-Phospho-D-gluconate <=> D-Ribulose 5-phosphate. 6-Phospho-D-gluconate + NADP+ <=> D-Ribulose 5-phosphate + CO2 + NADPH + H+ (R01528, EC 1.1.1.44). Catalysed by 6-phosphogluconate dehydrogenase: CY43_11230. Alternatively: 6-Phospho-D-gluconate + NAD+ <=> D-Ribulose 5-phosphate + CO2 + NADH + H+ (R10221, EC 1.1.1.343). Catalysed by 6-phosphogluconate dehydrogenase: CY43_11230.
Step 4: D-Ribulose 5-phosphate <=> D-Xylulose 5-phosphate (R01529, EC 5.1.3.1). Catalysed by ribulose-phosphate 3-epimerase: CY43_18110, CY43_21335.
Step 5: From the product of step 3: D-Ribulose 5-phosphate <=> D-Ribose 5-phosphate. D-Ribose 5-phosphate <=> D-Ribulose 5-phosphate (R01056, EC 5.3.1.6). Catalysed by ribose 5-phosphate isomerase A: CY43_15970.
Step 6: D-Ribose 5-phosphate + D-Xylulose 5-phosphate <=> Sedoheptulose 7-phosphate + D-Glyceraldehyde 3-phosphate. Sedoheptulose 7-phosphate + D-Glyceraldehyde 3-phosphate <=> D-Ribose 5-phosphate + D-Xylulose 5-phosphate (R01641, EC 2.2.1.1). Catalysed by transketolase: CY43_12525, CY43_12530, CY43_13225, CY43_16040.
Step 7: Sedoheptulose 7-phosphate + D-Glyceraldehyde 3-phosphate <=> D-Erythrose 4-phosphate + D-Fructose 6-phosphate (R08575, EC 2.2.1.2). Catalysed by transaldolase: CY43_00030, CY43_13220.
Step 8: D-Erythrose 4-phosphate + D-Xylulose 5-phosphate <=> D-Fructose 6-phosphate + D-Glyceraldehyde 3-phosphate. D-Fructose 6-phosphate + D-Glyceraldehyde 3-phosphate <=> D-Erythrose 4-phosphate + D-Xylulose 5-phosphate (R01067, EC 2.2.1.1). Catalysed by transketolase: CY43_12525, CY43_12530, CY43_13225, CY43_16040.
Step 9: D-Fructose 6-phosphate <=> alpha-D-Glucose 6-phosphate. alpha-D-Glucose 6-phosphate <=> D-Fructose 6-phosphate (R13199, EC 5.3.1.9). Catalysed by glucose-6-phosphate isomerase: pgi (CY43_22045); glucose-6-phosphate isomerase, archaeal: CY43_14405.
Step 10: alpha-D-Glucose 6-phosphate <=> beta-D-Glucose 6-phosphate (R02739, EC 5.1.3.15, 5.3.1.9). Catalysed by glucose-6-phosphate 1-epimerase: CY43_06560; glucose-6-phosphate isomerase: pgi; glucose-6-phosphate isomerase, archaeal: CY43_14405.

## Citrate cycle (TCA cycle, Krebs cycle) (module M00009, complete in this genome)
Step 1: Acetyl-CoA + Oxaloacetate <=> Citrate. Citrate + CoA <=> Acetyl-CoA + H2O + Oxaloacetate (R00351, EC 2.3.3.1, 2.3.3.5). Catalysed by citrate synthase: gltA (CY43_03940); 2-methylcitrate synthase: CY43_02165.
